One subsystem of AGORA2 Clostridium clostridioforme CM201, a genome-scale metabolic model of Clostridium clostridioforme CM201, version 2.01: 4 reactions and 1 gene.

1. Glycochenodeoxycholate hydrolysis by bile salt hydrolase (EC 3.5.1.24)
   glycochenodeoxycholate + H2O → chenodeoxycholate + Glycine + H+  (extracellular space)
   Genes: 999410.3.5235.peg

2. Glycocholate hydrolysis by bile salt hydrolase (EC 3.5.1.24)
   glycocholate + H2O → Cholate + Glycine + H+  (extracellular space)
   Genes: 999410.3.5235.peg

3. Taurochenodeoxycholate hydrolysis by bile salt hydrolase (EC 3.5.1.24, EC 3.5.1.74)
   H2O + taurochenodeoxycholate → chenodeoxycholate + H+ + Taurine  (extracellular space)
   Genes: 999410.3.5235.peg

4. Taurocholate hydrolysis by bile salt hydrolase (EC 3.5.1.24)
   H2O + taurocholate → Cholate + H+ + Taurine  (extracellular space)
   Genes: 999410.3.5235.peg

Subsystem: Bile acid metabolism